Cyanoamino acid metabolism - Salmonella enterica subsp. enterica serovar Typhimurium 14028S
KEGG pathway seo00460
Organism: Salmonella enterica subsp. enterica serovar Typhimurium 14028S (Prokaryotes > Bacteria > Enterobacteria > Salmonella)
Derived from the reference map by orthology, which does not show that the pathway is active here.
Class: Metabolism > Metabolism of other amino acids

Reactions
  L-Aspartate => L-Asparagine. ATP + L-Aspartate + Ammonia <=> AMP + Diphosphate + L-Asparagine (R00483, EC 6.3.1.1). Catalysed by aspartate--ammonia ligase: asnA (STM14_4674).
  L-Asparagine => L-Aspartate. L-Asparagine + H2O <=> L-Aspartate + Ammonia (R00485, EC 3.5.1.1). Catalysed by L-asparaginase: ansA (STM14_1571), ansB (STM14_3750), STM14_4328; L-asparaginase / beta-aspartyl-peptidase: ybiK (STM14_990).
  3-Cyano-L-alanine => gamma-Glutamyl-beta-cyanoalanine. 3-Cyano-L-alanine + L-Glutamate <=> gamma-Glutamyl-beta-cyanoalanine + H2O (R03970, EC 2.3.2.2). Catalysed by gamma-glutamyltranspeptidase / glutathione hydrolase: ggt (STM14_4276).
  3-Aminopropiononitrile => gamma-Glutamyl-beta-aminopropiononitrile. 3-Aminopropiononitrile + L-Glutamate <=> gamma-Glutamyl-beta-aminopropiononitrile + H2O (R03971, EC 2.3.2.2). Catalysed by gamma-glutamyltranspeptidase / glutathione hydrolase: ggt.
  Dhurrin => (S)-4-Hydroxymandelonitrile. Dhurrin + H2O <=> (S)-4-Hydroxymandelonitrile + beta-D-Glucose (R10035, EC 3.2.1.21). Catalysed by beta-glucosidase: bglX (STM14_2670).
  Glycine <=> L-Serine. 5,10-Methylenetetrahydrofolate + Glycine + H2O <=> Tetrahydrofolate + L-Serine (R00945, EC 2.1.2.1). Catalysed by glycine hydroxymethyltransferase: glyA (STM14_3133).
  Prunasin => Mandelonitrile. Prunasin + H2O <=> Mandelonitrile + D-Glucose (R02558, EC 3.2.1.21). Catalysed by beta-glucosidase: bglX.
  Amygdalin => Prunasin. Prunasin + D-Glucose <=> Amygdalin + H2O (R02985, EC 3.2.1.21). Catalysed by beta-glucosidase: bglX.
  Lotaustralin => (2R)-2-Hydroxy-2-methylbutanenitrile. Lotaustralin + H2O <=> (2R)-2-Hydroxy-2-methylbutanenitrile + beta-D-Glucose (R10039, EC 3.2.1.21). Catalysed by beta-glucosidase: bglX.
  Linamarin => Acetone cyanohydrin. Linamarin + H2O <=> Acetone cyanohydrin + beta-D-Glucose (R10040, EC 3.2.1.21). Catalysed by beta-glucosidase: bglX.
